One subsystem of AGORA2 Sarcina nov ERR1203929, a genome-scale metabolic model of Sarcina nov ERR1203929, version 2.01: 11 reactions and 9 genes.

1. adenylsuccinate lyase, EC 4.3.2.2
   N6-(1,2-Dicarboxyethyl)-AMP ⇌ AMP + Fumarate  (cytosol)
   Genes: ERR1203929.contigs.RAST.CDS.691

2. adenylosuccinate lyase, EC 4.3.2.2
   (S)-2-[5-Amino-1-(5-phospho-D-ribosyl)imidazole-4-carboxamido]succinate ⇌ 5-Amino-1-(5-Phospho-D-ribosyl)imidazole-4-carboxamide + Fumarate  (cytosol)
   Genes: ERR1203929.contigs.RAST.CDS.691

3. Phosphoribosylaminoimidazolecarboxamide Formyltransferase, EC 2.1.2.3
   10-Formyltetrahydrofolate + 5-Amino-1-(5-Phospho-D-ribosyl)imidazole-4-carboxamide ⇌ 5-Formamido-1-(5-phospho-D-ribosyl)imidazole-4-carboxamide + 5,6,7,8-Tetrahydrofolate  (cytosol)
   Genes: ERR1203929.contigs.RAST.CDS.2407 and ERR1203929.contigs.RAST.CDS.2407

4. IMP Cyclohydrolase, EC 2.1.2.3, 3.5.4.10
   Water + IMP ⇌ 5-Formamido-1-(5-phospho-D-ribosyl)imidazole-4-carboxamide  (cytosol)
   Genes: ERR1203929.contigs.RAST.CDS.2407 and ERR1203929.contigs.RAST.CDS.2407

5. Glutamine Phosphoribosyldiphosphate Amidotransferase, EC 2.4.2.14
   L-glutamine + Water + 5-Phospho-alpha-D-ribose 1-diphosphate → L-glutamate + Diphosphate + 5-Phospho-beta-D-ribosylamine  (cytosol)
   Genes: ERR1203929.contigs.RAST.CDS.2410

6. phosphoribosylglycinamide synthetase, EC 6.3.4.13
   ATP + Glycine + 5-Phospho-beta-D-ribosylamine → ADP + N1-(5-Phospho-D-ribosyl)glycinamide + proton + hydrogenphosphate  (cytosol)
   Genes: ERR1203929.contigs.RAST.CDS.2406

7. phosphoribosylglycinamide formyltransferase, irreversible, EC 2.1.2.2
   10-Formyltetrahydrofolate + N1-(5-Phospho-D-ribosyl)glycinamide → N2-Formyl-N1-(5-phospho-D-ribosyl)glycinamide + proton + 5,6,7,8-Tetrahydrofolate  (cytosol)
   Genes: ERR1203929.contigs.RAST.CDS.2408

8. Phosphoribosylformylglycinamidine Synthase, EC 6.3.5.3
   ATP + N2-Formyl-N1-(5-phospho-D-ribosyl)glycinamide + L-glutamine + Water → ADP + 2-(Formamido)-N1-(5-phospho-D-ribosyl)acetamidine + L-glutamate + proton + hydrogenphosphate  (cytosol)
   Genes: unknown gene and ERR1203929.contigs.RAST.CDS.2413 and ERR1203929.contigs.RAST.CDS.2413

9. phosphoribosylaminoimidazole synthase, EC 6.3.3.1
   ATP + 2-(Formamido)-N1-(5-phospho-D-ribosyl)acetamidine → ADP + 5-amino-1-(5-phospho-D-ribosyl)imidazole + 2 proton + hydrogenphosphate  (cytosol)
   Genes: ERR1203929.contigs.RAST.CDS.2409

10. Phosphoribosylaminoimidazole carboxylase, EC 4.1.1.21
   5-amino-1-(5-phospho-D-ribosyl)imidazole + ATP + Bicarbonate → 5-amino-1-(5-phospho-D-ribosyl)imidazole-4-carboxylate + ADP + proton + hydrogenphosphate  (cytosol)
   Genes: ERR1203929.contigs.RAST.CDS.2412 and unknown gene

11. phosphoribosylaminoimidazolesuccinocarboxamide synthase, EC 6.3.2.6
   5-amino-1-(5-phospho-D-ribosyl)imidazole-4-carboxylate + L-aspartate + ATP → (S)-2-[5-Amino-1-(5-phospho-D-ribosyl)imidazole-4-carboxamido]succinate + ADP + proton + hydrogenphosphate  (cytosol)
   Genes: ERR1203929.contigs.RAST.CDS.2411

Genes: ERR1203929.contigs.RAST.CDS.691, ERR1203929.contigs.RAST.CDS.2407, ERR1203929.contigs.RAST.CDS.2412, ERR1203929.contigs.RAST.CDS.2408, ERR1203929.contigs.RAST.CDS.2410, ERR1203929.contigs.RAST.CDS.2406, ERR1203929.contigs.RAST.CDS.2409, ERR1203929.contigs.RAST.CDS.2411, ERR1203929.contigs.RAST.CDS.2413

Subsystem: Purine synthesis